AGORA2 Bifidobacterium dentium ATCC 27679: Folate metabolism
Organism: Bifidobacterium dentium ATCC 27679
23 reactions and 24 genes.

- 5-formyltetrahydrofolate(2-) + L-glutamate <=> H+ + N-Formyl-L-glutamate + 5,6,7,8-Tetrahydrofolate in the cytosol. 5-Formyltetrahydrofolate:L-glutamate N-formiminotransferase, encoded by WP_003842436.1 or HMPREF0168_RS05945.
- 7,8-Dihydrofolate + H+ + NADPH <=> NADP+ + 5,6,7,8-Tetrahydrofolate in the cytosol. Dihydrofolate Reductase (EC 1.5.1.3), encoded by 871562.3.181_12.peg.
- ATP + L-glutamate + 5,6,7,8-Tetrahydrofolate => ADP + H+ + phosphate + Tetrahydrofolyl-[Glu](2) in the cytosol. TetrahydrofolateL-glutamate gamma-ligase (ADP-forming) (EC 6.3.2.17), encoded by 871562.3.1243_11_19.peg.
- ATP + Formate + 5,6,7,8-Tetrahydrofolate => 10-Formyltetrahydrofolate + ADP + phosphate in the cytosol. Formate-Tetrahydrofolate Ligase (EC 6.3.2.17), encoded by WP_003842789.1 or HMPREF0168_RS08120.
- 10-Formyltetrahydrofolate + ATP + 4 L-glutamate => 10-formyltetrahydrofolate-[Glu](5) + ADP + 3 H2O + H+ + phosphate in the cytosol. Folylpolyglutamate Synthetase (10Fthf) (EC 6.3.2.17), encoded by (WP_003841390.1 or HMPREF0168_RS01835) and HMPREF0168_RS01835.
- H2O + 5,10-Methenyltetrahydrofolate <=> 10-Formyltetrahydrofolate + H+ in the cytosol. Methenyltetrahydrofolate Cyclohydrolase (EC 3.5.4.9), encoded by (HMPREF0168_RS08120 or WP_003842789.1) or (HMPREF0168_RS04730 and HMPREF0168_RS04730).
- 5-Formiminotetrahydrofolate + L-glutamate <=> N-Formimidoyl-L-glutamate + H+ + 5,6,7,8-Tetrahydrofolate in the cytosol. Glutamate formiminotransferase (EC 2.1.2.5) @ Glutamate formyltransferase, encoded by HMPREF0168_RS05945 or WP_003842436.1.
- 4-amino-4-deoxychorismate => 4-Aminobenzoate + H+ + Pyruvate in the cytosol. 4-aminobenzoate synthase (EC 4.1.3.38), encoded by 871562.3.595.peg.
- 2-Amino-4-hydroxy-6-hydroxymethyl-7,8-dihydropteridine + 4-Aminobenzoate => Dihydropteroate + H2O in the cytosol. dihydropteroate synthase (EC 2.5.1.15), encoded by (HMPREF0168_RS06655 or WP_003842555.1) or WP_003841964.1.
- ATP + Dihydropteroate + L-glutamate => ADP + 7,8-Dihydrofolate + H+ + phosphate in the cytosol. dihydrofolate synthase (EC 6.3.2.12), encoded by 871562.3.1243_11_19.peg.
- 7,8-Dihydrofolate + NADP+ <=> Folate + NADPH in the cytosol. dihydrofolate reductase (EC 1.5.1.3), encoded by HMPREF0168_RS06780.
- 2-Amino-4-hydroxy-6-hydroxymethyl-7,8-dihydropteridine diphosphate + 4-Aminobenzoate => Dihydropteroate + Diphosphate in the cytosol. dihydropteroate synthase (EC 2.5.1.15), encoded by 871562.3.159.peg.
- 7,8-dihydroneopterin 3-triphosphate(4-) + 3 H2O => Dihydroneopterin + 2 H+ + 3 phosphate in the cytosol. alkaline phosphatase (Dihydroneopterin) (EC 3.1.3.1), encoded by HMPREF0168_RS09830 or WP_003844347.1.
- Dihydroneopterin => 2-Amino-4-hydroxy-6-hydroxymethyl-7,8-dihydropteridine + glycolaldehyde in the cytosol. dihydroneopterin aldolase (EC 4.1.2.25), encoded by 871562.3.158_7.peg.
- 2-Amino-4-hydroxy-6-hydroxymethyl-7,8-dihydropteridine + ATP => 2-Amino-4-hydroxy-6-hydroxymethyl-7,8-dihydropteridine diphosphate + AMP + H+ in the cytosol. 2-amino-4-hydroxy-6-hydroxymethyldihydropteridine diphosphokinase (EC 2.7.6.3), encoded by 871562.3.158_7.peg.
- meso-2,6-Diaminoheptanedioate + H2O + NADP+ <=> H+ + L-2-Amino-6-oxopimelate + NADPH + Ammonium in the cytosol. Meso-diaminopimelate D-dehydrogenase (EC 1.4.1.16), encoded by 871562.3.899.peg.
- 5-formyltetrahydrofolate(2-) + ATP => ADP + 5,10-Methenyltetrahydrofolate + phosphate in the cytosol. 5-Formethyltetrahydrofolate Cyclo-Ligase (EC 6.3.3.2), encoded by (WP_003842661.1 or HMPREF0168_RS07420) or WP_003837565.1.
- 5,10-Methylenetetrahydrofolate + NADP+ <=> 5,10-Methenyltetrahydrofolate + NADPH in the cytosol. Methylenetetrahydrofolate Dehydrogenase (NADP) (EC 1.5.1.5), encoded by HMPREF0168_RS04730 and HMPREF0168_RS04730.
- 5-Methyltetrahydrofolate + NADP+ <=> 2 H+ + 5,10-Methylenetetrahydrofolate + NADPH in the cytosol. methylenetetrahydrofolate reductase NADPH2 (EC 1.5.1.20), encoded by HMPREF0168_RS03605.
- GTP + H2O => Formamidopyrimidine nucleoside triphosphate in the cytosol. GTP 7, 8-8, 9-Dihydrolase (EC 3.5.4.16), encoded by HMPREF0168_RS06660.
- Formamidopyrimidine nucleoside triphosphate + H2O => 2,5-Diaminopyrimidine nucleoside triphosphate + Formate + H+ in the cytosol. Formamidopyrimidine Nucleoside Triphosphate 7, 8-8, 9-Dihydrolase (EC 3.5.4.16), encoded by HMPREF0168_RS06660.
- 2,5-Diaminopyrimidine nucleoside triphosphate => 2,5-Diamino-6-(5-triphosphoryl-3,4-trihydroxy-2-oxopentyl)- amino-4-oxopyrimidine in the cytosol. GTP 7, 8-8, 9-Dihydrolase (EC 3.5.4.16), encoded by HMPREF0168_RS06660.
- 7,8-dihydroneopterin 3-triphosphate(4-) + H2O => 2,5-Diamino-6-(5-triphosphoryl-3,4-trihydroxy-2-oxopentyl)- amino-4-oxopyrimidine in the cytosol. 2-Amino-4-Hydroxy-6- (Erythro-1, 2, 3-Trihydroxypropyl) Dihydropteridine Triphosphate 7, 8-8, 9-Dihydrolase (EC 3.5.4.16), encoded by HMPREF0168_RS06660.

Genes: WP_003842436.1, HMPREF0168_RS05945, 871562.3.595.peg, HMPREF0168_RS09830, WP_003844347.1, 871562.3.899.peg, HMPREF0168_RS06780, 871562.3.181_12.peg, 871562.3.1243_11_19.peg, 871562.3.158_7.peg, HMPREF0168_RS06655, WP_003842555.1, WP_003841964.1, 871562.3.159.peg, WP_003841390.1, HMPREF0168_RS01835, WP_003842661.1, HMPREF0168_RS07420, WP_003837565.1, WP_003842789.1, HMPREF0168_RS08120, HMPREF0168_RS03605, HMPREF0168_RS04730, HMPREF0168_RS06660